filtered-Reactions.tbl (DriesClose/Validation-PaRMMoSaHN): pyridine nucleotide cycling (plants)
Organism: an organism or community that the file does not name
5 reactions and 3 genes.

1. deamido-NAD+:ammonia ligase (AMP-forming) (rxn00138_c0), EC 6.3.5.1
   NH3 + ATP + Deamido-NAD → 2 H+ + NAD + AMP + PPi  (cytosol)
   Genes: OCPOBL_24195

2. Deamido-NAD+:L-glutamine amido-ligase (AMP-forming) (rxn00190_c0), EC 6.3.5.1
   H2O + ATP + L-Glutamine + Deamido-NAD → 2 H+ + NAD + L-Glutamate + AMP + PPi  (cytosol)
   Genes: OCPOBL_24195

3. Nicotinamide amidohydrolase (rxn00938_c0), EC 3.5.1.19
   H2O + Nicotinamide → NH3 + Niacin  (cytosol)
   Genes: OCPOBL_18730

4. Nicotinate D-ribonucleotide:diphosphate phosphoribosyltransferase (rxn01265_c0), EC 6.3.4.21, 2.4.2.11
   PRPP + Niacin → PPi + Nicotinate ribonucleotide  (cytosol)
   Genes: OCPOBL_20285

5. nicotinic acid mononucleotide pyrophosphorylase (rxn08981_c0), EC 6.3.4.21, 2.4.2.11
   H2O + ATP + PRPP + Niacin → H+ + ADP + Phosphate + PPi + Nicotinate ribonucleotide  (cytosol)
   Genes: OCPOBL_20285

Genes: OCPOBL_24195, OCPOBL_18730, OCPOBL_20285